One subsystem of Path2Models BMID000000141942, a genome-scale metabolic model of Xanthomonas campestris pv. campestris (strain 8004): 27 reactions and 30 genes.
The model assigns no subsystems; reactions are grouped by the KEGG pathway of their KEGG reaction, so a group may be only a fragment of its pathway. Arrows are two-way because the pipeline did not curate directions.

1. 5,10-Methylenetetrahydrofolate:dUMP C-methyltransferase, EC 2.1.1.45
   (6R)-5,10-methylenetetrahydrofolate + dUMP ⇌ dTMP + dihydrofolate(2-)  (intracellular)
   Genes: XC_3444 or MetaCyc_GCQG_3472_MONOMER

2. 5,6,7,8-tetrahydrofolate:NAD+ oxidoreductase, EC 1.5.1.3
   H(+) + NADH(2-) + dihydrofolate(2-) ⇌ (6S)-5,6,7,8-tetrahydrofolate + NAD(+)  (intracellular)
   Genes: XC_3443

3. dihydrofolate:NAD+ oxidoreductase, EC 1.5.1.3
   H(+) + NADH(2-) + folate ⇌ dihydrofolate(2-) + NAD(+)  (intracellular)
   Genes: XC_3443

4. 5,6,7,8-tetrahydrofolate:NADP+ oxidoreductase, EC 1.5.1.3
   H(+) + dihydrofolate(2-) + NADPH ⇌ NADP(+) + (6S)-5,6,7,8-tetrahydrofolate  (intracellular)
   Genes: XC_3443 or MetaCyc_GCQG_3471_MONOMER

5. dihydrofolate:NADP+ oxidoreductase, EC 1.5.1.3
   H(+) + NADPH + folate ⇌ dihydrofolate(2-) + NADP(+)  (intracellular)
   Genes: XC_3443

6. 5-methyltetrahydrofolate:NADP+ oxidoreductase, EC 1.5.1.20, 1.7.99.5
   H(+) + (6R)-5,10-methylenetetrahydrofolate + NADPH ⇌ 5-methyltetrahydrofolate(2-) + NADP(+)  (intracellular)
   Genes: XC_0326 or XC_3496

7. 5-Methyltetrahydrofolate:L-homocysteine S-methyltransferase, EC 2.1.1.13, 2.1.1.14
   L-methionine zwitterion + (6S)-5,6,7,8-tetrahydrofolate ⇌ homocysteine zwitterion + 5-methyltetrahydrofolate(2-)  (intracellular)
   Genes: XC_2724 or XC_2725 or XC_0330 or XC_2894 or MetaCyc_GCQG_2737_MONOMER or MetaCyc_GCQG_2738_MONOMER

8. 5-methyltetrahydrofolate:NAD+ oxidoreductase, EC 1.5.1.20
   H(+) + NADH(2-) + (6R)-5,10-methylenetetrahydrofolate ⇌ 5-methyltetrahydrofolate(2-) + NAD(+)  (intracellular)
   Genes: XC_0326 or XC_3496 or MetaCyc_GCQG_322_MONOMER or MetaCyc_GCQG_3523_MONOMER

9. 5-methyltetrahydrofolate:ferredoxin oxidoreductase, EC 1.5.7.1
   2 H(+) + 2 reduced ferredoxin + (6R)-5,10-methylenetetrahydrofolate ⇌ 2 oxidized ferredoxin + 5-methyltetrahydrofolate(2-)  (intracellular)
   Genes: XC_0326 or XC_3496 or MetaCyc_GCQG_322_MONOMER or MetaCyc_GCQG_3523_MONOMER

10. Trimethylsulfonium:tetrahydrofolate N-methyltransferase, EC 2.1.1.19
   H(+) + 5-methyltetrahydrofolate(2-) + dimethyl sulfide ⇌ trimethylsulfonium + (6S)-5,6,7,8-tetrahydrofolate  (intracellular)

11. 10-Formyltetrahydrofolate:5'-phosphoribosylglycinamide formyltransferase, EC 2.1.2.2
   H(+) + N(2)-formyl-N(1)-(5-phospho-D-ribosyl)glycinamide(2-) + (6S)-5,6,7,8-tetrahydrofolate ⇌ 10-formyltetrahydrofolate(2-) + N(1)-(5-phospho-D-ribosyl)glycinamide(1-)  (intracellular)
   Genes: XC_1322 or XC_3106 or XC_0510 or MetaCyc_GCQG_1321_MONOMER

12. 10-Formyltetrahydrofolate:5'-phosphoribosyl-5-amino-4-imidazolecarboxamide formyltransferase, EC 2.1.2.3
   10-formyltetrahydrofolate(2-) + 5-amino-1-(5-phospho-D-ribosyl)imidazole-4-carboxamide(2-) ⇌ 5-formamido-1-(5-phospho-D-ribosyl)imidazole-4-carboxamide(2-) + (6S)-5,6,7,8-tetrahydrofolate  (intracellular)
   Genes: XC_0510 or XC_1322 or XC_3106 or MetaCyc_GCQG_509_MONOMER

13. 5,10-Methylenetetrahydrofolate:glycine hydroxymethyltransferase, EC 2.1.2.1
   (6R)-5,10-methylenetetrahydrofolate + H2O + glycine ⇌ L-serine + (6S)-5,6,7,8-tetrahydrofolate  (intracellular)
   Genes: XC_3544 or XC_1232 or MetaCyc_GCQG_471_MONOMER or MetaCyc_GCQG_3571_MONOMER

14. S-aminomethyldihydrolipoylprotein:(6S)-tetrahydrofolate aminomethyltransferase (ammonia-forming), EC 2.1.2.10
   NH4(+) + dihydrolipoylprotein + (6R)-5,10-methylenetetrahydrofolate ⇌ (6S)-5,6,7,8-tetrahydrofolate + S(8)-aminomethyldihydrolipoylprotein  (intracellular)
   Genes: XC_1232 or XC_3544

15. 10-Formyltetrahydrofolate amidohydrolase, EC 3.5.1.10
   H2O + 10-formyltetrahydrofolate(2-) ⇌ H(+) + formate + (6S)-5,6,7,8-tetrahydrofolate  (intracellular)
   Genes: XC_0322 or MetaCyc_GCQG_318_MONOMER

16. Formate:tetrahydrofolate ligase (ADP-forming), EC 3.5.4.9, 6.3.4.3
   ATP + formate + (6S)-5,6,7,8-tetrahydrofolate ⇌ 10-formyltetrahydrofolate(2-) + ADP + phosphate  (intracellular)
   Genes: XC_0510 or XC_1322 or XC_3106

17. 5,10-Methenyltetrahydrofolate 5-hydrolase (decyclizing), EC 3.5.4.9, 6.3.4.3
   H2O + (6R)-5,10-methenyltetrahydrofolate ⇌ H(+) + 10-formyltetrahydrofolate(2-)  (intracellular)
   Genes: XC_1933 or MetaCyc_GCQG_1937_MONOMER

18. 10-Formyltetrahydrofolate:L-methionyl-tRNA N-formyltransferase, EC 2.1.2.9
   (6S)-5,6,7,8-tetrahydrofolate + N-formylmethionyl-tRNA(fMet) ⇌ 10-formyltetrahydrofolate(2-) + Met-tRNA(Met)  (intracellular)
   Genes: XC_3818

19. R04326, EC 2.1.2.2
   H2O + N(1)-(5-phospho-D-ribosyl)glycinamide(1-) + (6R)-5,10-methenyltetrahydrofolate ⇌ 2 H(+) + N(2)-formyl-N(1)-(5-phospho-D-ribosyl)glycinamide(2-) + (6S)-5,6,7,8-tetrahydrofolate  (intracellular)
   Genes: XC_1322 or XC_3106

20. 5,6,7,8-tetrahydrofolate:NAD+ oxidoreductase, EC 1.5.1.3
   2 H(+) + 2 NADH(2-) + folate ⇌ (6S)-5,6,7,8-tetrahydrofolate + 2 NAD(+)  (intracellular)
   Genes: XC_3443

21. 5,10-methylenetetrahydrofolate:NAD+ oxidoreductase, EC 1.5.1.15, 1.5.1.5
   (6R)-5,10-methylenetetrahydrofolate + NAD(+) ⇌ NADH(2-) + (6R)-5,10-methenyltetrahydrofolate  (intracellular)
   Genes: XC_1933 or MetaCyc_GCQG_1937_MONOMER

22. 5,10-methylenetetrahydrofolate:NADP+ oxidoreductase, EC 1.5.1.5
   (6R)-5,10-methylenetetrahydrofolate + NADP(+) ⇌ (6R)-5,10-methenyltetrahydrofolate + NADPH  (intracellular)
   Genes: XC_1933 or MetaCyc_GCQG_1937_MONOMER

23. 5-Formyltetrahydrofolate cyclo-ligase (ADP-forming), EC 6.3.3.2
   H(+) + ATP + 5-Formyltetrahydrofolate ⇌ H(+) + (6R)-5,10-methenyltetrahydrofolate + ADP + phosphate  (intracellular)
   Genes: XC_0901

24. S-Aminomethyldihydrolipoylprotein:(6S)-tetrahydrofolate aminomethyltransferase (ammonia-forming), EC 2.1.2.10
   H2O + (6R)-5,10-methenyltetrahydrofolate ⇌ H(+) + 5-Formyltetrahydrofolate  (intracellular)
   Genes: XC_1232

25. 5,6,7,8-tetrahydrofolate:NADP+ oxidoreductase, EC 1.5.1.3
   2 H(+) + 2 NADPH + folate ⇌ 2 NADP(+) + (6S)-5,6,7,8-tetrahydrofolate  (intracellular)
   Genes: XC_3443

26. 5-Formiminotetrahydrofolate:L-glutamate N-formiminotransferase, EC 2.1.2.5, 4.3.1.4
   L-glutamate + 5-formimidoyltetrahydrofolate(2-) ⇌ N-formimidoyl-L-glutamate(1-) + (6S)-5,6,7,8-tetrahydrofolate  (intracellular)
   Genes: XC_2656

27. 5,10-Methylenetetrahydrofolate:D-alanine 2-hydroxymethyltransferase, EC 2.1.2.7
   D-alanine zwitterion + (6R)-5,10-methylenetetrahydrofolate + H2O ⇌ 2-methylserine zwitterion + (6S)-5,6,7,8-tetrahydrofolate  (intracellular)
   Genes: XC_1232 or XC_3544

Subsystem: One carbon pool by folate